Path2Models BMID000000141560: Novobiocin biosynthesis
Organism: Bacillus anthracis (strain CDC 684 / NRRL 3495)
2 reactions and 4 genes.
The model assigns no subsystems; reactions are grouped by the KEGG pathway of their KEGG reaction, so a group may be only a fragment of its pathway. Arrows are two-way because the pipeline did not curate directions.

1. L-tyrosine:2-oxoglutarate aminotransferase, EC 2.6.1.1, 2.6.1.5, 2.6.1.57, 2.6.1.9
   2-oxoglutarate + L-tyrosine zwitterion <=> 3-(4-hydroxyphenyl)pyruvate + L-glutamate  (intracellular)
   Genes: BAMEG_3027 or BAMEG_1647 or BAMEG_3054
   KEGG R00734

2. Prephenate:NAD+ oxidoreductase(decarboxylating), EC 1.3.1.12, 1.3.1.43, 1.3.1.52
   prephenate + NAD(+) <=> NADH(2-) + CO(2) + 3-(4-hydroxyphenyl)pyruvate  (intracellular)
   Genes: BAMEG_1648
   KEGG R01728

Genes: BAMEG_3027, BAMEG_1647, BAMEG_3054, BAMEG_1648